# Quorum sensing - Arthrobacter sp. OVS8
KEGG pathway arto02024
Organism: Arthrobacter sp. OVS8 (Prokaryotes > Bacteria > Bacillati > Actinomycetota)
The steps and any description are KEGG's general ones. This genome's genes are matched to them by orthology.
Only part of this genome's gene assignments is listed here.
Class: Cellular Processes > Cellular community - prokaryotes

Genes:
ffh (PJ267_01365): signal recognition particle subunit SRP54 [K03106; EC 3.6.5.4]
